EMBL GEMs Actinomyces urogenitalis DSM 15434: Galactose metabolism
Organism: Actinomyces urogenitalis DSM 15434
4 reactions and 2 genes.
The model file names no subsystems; reactions are grouped by the subsystem or pathway that their identifiers have in BiGG, VMH, KEGG or MetaCyc, so a group may be only a fragment of its pathway.

- Alpha-D-Galactose 1-phosphate + H+ + UTP ⇌ Diphosphate + UDPgalactose in the cytosol. Galactose 1 phosphate uridylyltransferase (EC 2.7.7.64), encoded by WP_034235071.1.
- H2O + Raffinose → D-Galactose + Sucrose in the cytosol. Raffinose galactohydrolase (EC 3.2.1.22), encoded by WP_040319858.1.
- H2O + Tryptophanyl-beta-D-glucuronide → D-Glucuronate + H+ + L-Tryptophan in the cytosol. Beta-glucuronidase (tryptophanyl), no gene assigned.
- L-Tryptophan + UDP-D-glucuronate ⇌ UDP + Tryptophanyl-beta-D-glucuronide in the cytosol. Glucuronosyltransferase (tryptophanyl), no gene assigned.

Genes: WP_034235071.1, WP_040319858.1